Phenylalanine metabolism in Helicobacter pylori oki102
Subsystem of 1382920.3 (emmamglass/PATHGENN), a genome-scale metabolic model of Helicobacter pylori oki102. It holds 7 reactions and 6 genes.
The model file names no subsystems; reactions are grouped by the subsystem or pathway that their identifiers have in BiGG, VMH, KEGG or MetaCyc, so a group may be only a fragment of its pathway.
Identifiers like vei:Veis_0353 are KEGG genes, often of other species, which seem to stand in for this genome's matching genes.

- 2-Phenylacetamide + H2O + H+ <-> PACT + NH3 in the cytosol. 2-phenylacetamide amidohydrolase (EC 3.5.1.4), encoded by vei:Veis_0353 or hpy:HP0294.
- ATP + CoA + PACT -> Phenylacetyl-CoA + PPi + AMP + 2 H+ in the cytosol. Phenylacetate-Coa Ligase (EC 6.2.1.30), encoded by dwd:DSCW_47150.
- L-Glutamate + Phenylpyruvate <-> 2-Oxoglutarate + L-Phenylalanine in the cytosol. Phenylalanine Transaminase (EC 2.6.1.1, 2.6.1.5, 2.6.1.57), encoded by hpyb:HPOKI102_03655.
- 2-Hydroxy-6-ketononatrienedioate + H2O -> Oxopent-4-enoate + H+ + Fumarate in the cytosol. 2-hydroxy-6-ketononotrienedioate hydrolase (EC 3.7.1.-, 3.7.1.14), encoded by crx:CRECT_1183.
- Oxopent-4-enoate + H2O <-> 4-Hydroxy-2-oxovalerate in the cytosol. 2-oxopent-4-enoate hydratase (EC 4.2.1.80), encoded by ebw:BWG_0239.
- 2-Hydroxy-6-oxonona-2,4-diene-1,9-dioate + H2O -> Succinate + H+ + Oxopent-4-enoate in the cytosol. 2-Hydroxy-6-Oxonona-2,4-Diene-1,9-Dioate Succinylhydrolase (EC 3.7.1.-, 3.7.1.14), encoded by crx:CRECT_1183.
- NAD + CoA + Acetaldehyde -> NADH + Acetyl-CoA + H+ in the cytosol. acetaldehyde:NAD+ oxidoreductase (CoA-acetylating) (EC 1.2.1.10), no gene assigned.